Sterol biosynthesis in Saccharomyces cerevisiae S288C
Subsystem of iTO977 (Fxe/biomodels), a genome-scale metabolic model of Saccharomyces cerevisiae S288C. It holds 32 reactions and 26 genes.

1. Mevalonate kinase, EC 2.7.1.36
   (R)-mevalonate_C6H12O4 + CTP_C9H16N3O14P3 → CDP_C9H15N3O11P2 + (R)-5-phosphomevalonate_C6H13O7P  (cytoplasm)
   Genes: ERG12

2. Phosphomevalonate kinase, EC 2.7.4.2
   (R)-5-phosphomevalonate_C6H13O7P + ATP_C10H16N5O13P3 → (R)-5-diphosphomevalonate_C6H14O10P2 + ADP_C10H15N5O10P2  (cytoplasm)
   Genes: ERG8

3. Diphosphomevalonate decarboxylase, EC 4.1.1.33
   (R)-5-diphosphomevalonate_C6H14O10P2 + ATP_C10H16N5O13P3 → CO2_CO2 + phosphate_H3O4P + isopentenyl diphosphate_C5H12O7P2 + ADP_C10H15N5O10P2  (cytoplasm)
   Genes: MVD1

4. Dimethylallyltranstransferase, EC 2.5.1.1
   dimethylallyl diphosphate_C5H12O7P2 + isopentenyl diphosphate_C5H12O7P2 → geranyl diphosphate_C10H20O7P2 + diphosphate_H4O7P2  (cytoplasm)
   Genes: ERG20

5. Geranyltranstransferase, EC 2.5.1.10
   geranyl diphosphate_C10H20O7P2 + isopentenyl diphosphate_C5H12O7P2 → diphosphate_H4O7P2 + 2-trans,6-trans-farnesyl diphosphate_C15H28O7P2  (cytoplasm)
   Genes: ERG20

6. Squalene synthetase, EC 2.5.1.21
   2 2-trans,6-trans-farnesyl diphosphate_C15H28O7P2 → diphosphate_H4O7P2 + presqualene diphosphate_C30H52O7P2  (cytoplasm)
   Genes: ERG9

7. Squalene synthetase, EC 2.5.1.21
   presqualene diphosphate_C30H52O7P2 + NADPH_C21H30N7O17P3 → diphosphate_H4O7P2 + NADP(+)_C21H28N7O17P3 + squalene_C30H50  (cytoplasm)
   Genes: ERG9

8. 3-hydroxy-3-methylglutaryl-coenzyme A reductase 1, EC 1.1.1.34
   (R)-mevalonate_C6H12O4 + 2 NADP(+)_C21H28N7O17P3 + coenzyme A_C21H36N7O16P3S ⇌ (S)-3-hydroxy-3-methylglutaryl-CoA_C27H44N7O20P3S + 2 NADPH_C21H30N7O17P3  (cytoplasm)
   Genes: HMG2 or HMG1

9. Hydroxymethylglutaryl-CoA synthase, EC 2.3.3.10
   coenzyme A_C21H36N7O16P3S + (S)-3-hydroxy-3-methylglutaryl-CoA_C27H44N7O20P3S ⇌ acetyl-CoA_C23H38N7O17P3S + acetoacetyl-CoA_C25H40N7O18P3S  (cytoplasm)
   Genes: ERG13

10. 3-keto-steroid reductase, EC 1.1.1.270
   intermediate methylzymosterol II + NADPH_C21H30N7O17P3 → NADP(+)_C21H28N7O17P3 + 4alpha-methylzymosterol_C28H46O  (cytoplasm)
   Genes: ERG27

11. C-4 methylsterol oxidase, EC 1.14.13.72
   4alpha-methylzymosterol_C28H46O + 3 oxygen → intermediate zymosterol I  (cytoplasm)
   Genes: ERG25

12. Sterol-4-alpha-carboxylate 3-dehydrogenase, decarboxylating, EC 1.1.1.170
   intermediate zymosterol I → CO2_CO2 + intermediate zymosterol II  (cytoplasm)
   Genes: ERG26

13. 3-keto-steroid reductase, EC 1.1.1.270
   intermediate zymosterol II + NADPH_C21H30N7O17P3 → NADP(+)_C21H28N7O17P3 + zymosterol_C27H44O  (cytoplasm)
   Genes: ERG27

14. Sterol 24-C-methyltransferase, EC 2.1.1.41
   zymosterol_C27H44O + S-adenosyl-L-methionine_C15H22N6O5S → fecosterol_C28H46O + S-adenosyl-L-homocysteine_C14H20N6O5S  (cytoplasm)
   Genes: ERG6

15. C-8 sterol isomerase, EC 5.-.-.-
   fecosterol_C28H46O → episterol_C28H46O  (cytoplasm)
   Genes: ERG2

16. C-5 sterol desaturase, EC 1.3.3.-
   episterol_C28H46O + oxygen + NADPH_C21H30N7O17P3 → NADP(+)_C21H28N7O17P3 + 5,7,24(28)-ergostatrienol_C28H45O  (cytoplasm)
   Genes: ERG3

17. Cytochrome P450 61, EC 1.14.14.-
   5,7,24(28)-ergostatrienol_C28H45O + oxygen + NADPH_C21H30N7O17P3 → NADP(+)_C21H28N7O17P3 + ergosta-5,7,22,24(28)-tetraen-3beta-ol_C28H42O  (cytoplasm)
   Genes: ERG5

18. Delta(24(24(1)))-sterol reductase, EC 1.3.1.71
   ergosta-5,7,22,24(28)-tetraen-3beta-ol_C28H42O + NADPH_C21H30N7O17P3 → NADP(+)_C21H28N7O17P3 + ergosterol_C28H44O  (cytoplasm)
   Genes: ERG4

19. Sterol O-acyltransferase 2, EC 2.3.1.26
   acyl CoAs + ergosterol_C28H44O → coenzyme A_C21H36N7O16P3S + ergosterol ester_C29H43O2R  (cytoplasm)
   Genes: ARE2

20. Sterol esterase 2, EC 3.1.1.13
   ergosterol ester_C29H43O2R → acyl acids + ergosterol_C28H44O  (cytoplasm)
   Genes: YEH2

21. Sterol O-acyltransferase 1, EC 2.3.1.26
   acyl CoAs + ergosterol_C28H44O → coenzyme A_C21H36N7O16P3S + ergosterol-ester  (cytoplasm)
   Genes: ARE1

22. Sterol esterase 1
   ergosterol-ester → acyl acids + ergosterol_C28H44O  (cytoplasm)
   Genes: TGL1 or YEH1

23. Squalene monooxygenase, EC 1.14.13.132
   squalene_C30H50 + oxygen + NADPH_C21H30N7O17P3 → (S)-2,3-epoxysqualene_C30H50O + NADP(+)_C21H28N7O17P3  (cytoplasm)
   Genes: ERG1

24. Lanosterol synthase, EC 5.4.99.7
   (S)-2,3-epoxysqualene_C30H50O → lanosterol_C30H50O  (cytoplasm)
   Genes: ERG7

25. Cytochrome P450 51, EC 1.14.13.70
   lanosterol_C30H50O + 3 oxygen + 3 NADPH_C21H30N7O17P3 → 3 NADP(+)_C21H28N7O17P3 + 4,4-dimethylcholesta-8,14,24-trienol_C29H46O  (cytoplasm)
   Genes: ERG11

26. C-14 sterol reductase, EC 1.3.1.70
   4,4-dimethylcholesta-8,14,24-trienol_C29H46O + NADPH_C21H30N7O17P3 → NADP(+)_C21H28N7O17P3 + 4,4-dimethylzymosterol_C29H48O  (cytoplasm)
   Genes: ERG24

27. C-4 methylsterol oxidase, EC 1.14.13.72
   4,4-dimethylzymosterol_C29H48O + 3 oxygen → intermediate methylzymosterol I  (cytoplasm)
   Genes: ERG25

28. Sterol-4-alpha-carboxylate 3-dehydrogenase, decarboxylating, EC 1.1.1.170
   intermediate methylzymosterol I → CO2_CO2 + intermediate methylzymosterol II  (cytoplasm)
   Genes: ERG26

29. Isopentenyl-diphosphate Delta-isomerase, EC 5.3.3.2
   isopentenyl diphosphate_C5H12O7P2 ⇌ dimethylallyl diphosphate_C5H12O7P2  (cytoplasm)
   Genes: IDI1

30. Mevalonate kinase, EC 2.7.1.36
   (R)-mevalonate_C6H12O4 + ATP_C10H16N5O13P3 → (R)-5-phosphomevalonate_C6H13O7P + ADP_C10H15N5O10P2  (cytoplasm)
   Genes: ERG12

31. Mevalonate kinase, EC 2.7.1.36
   UTP_C9H15N2O15P3 + (R)-mevalonate_C6H12O4 → (R)-5-phosphomevalonate_C6H13O7P + UDP_C9H14N2O12P2  (cytoplasm)
   Genes: ERG12

32. Mevalonate kinase, EC 2.7.1.36
   (R)-mevalonate_C6H12O4 + GTP_C10H16N5O14P3 → GDP_C10H15N5O11P2 + (R)-5-phosphomevalonate_C6H13O7P  (cytoplasm)
   Genes: ERG12